291112.3 (emmamglass/ProbioticsAndWomensHealth): Fatty acid elongation
Organism: Photorhabdus asymbiotica
20 reactions and 9 genes.
The model file names no subsystems; reactions are grouped by the subsystem or pathway that their identifiers have in BiGG, VMH, KEGG or MetaCyc, so a group may be only a fragment of its pathway.
Identifiers like pay:PAU_01416 are KEGG genes, often of other species, which seem to stand in for this genome's matching genes.

reaction | equation | compartment | EC | gene rule | PMID
rxn19982_c: 3-ketoacyl-CoA thiolase | 3-Oxododecanoyl-CoA + CoA ⇌ Decanoyl-CoA + Acetyl-CoA | cytosol | 2.3.1.16 | pay:PAU_01416 or pay:PAU_03874 | -
rxn19980_c: Acetyl-Coa C-Acyltransferase, Putative / 3-Ketoacyl-Coa Thiolase, Putative | Butyryl-CoA + Acetyl-CoA ⇌ 3-Oxohexanoyl-CoA + CoA | cytosol | 2.3.1.16, 2.3.1.9 | pay:PAU_01416 or pay:PAU_03772 or pay:PAU_03874 | -
rxn34734_c: 3-Hydroxyacyl-Coa Dehydrogenase (C6:0) | NADH + H+ + 3-Oxohexanoyl-CoA ⇌ NAD + (S)-Hydroxyhexanoyl-CoA | cytosol | 1.1.1.211, 1.1.1.35 | pay:PAU_03873 or pay:PAU_01417 or malu:KU6B_13460 | -
rxn34728_c: Enoyl-Coa Hydratase (C6:0) | (S)-Hydroxyhexanoyl-CoA ⇌ H2O + (2E)-Hexenoyl-CoA | cytosol | 4.2.1.-, 4.2.1.17, 4.2.1.74 | pay:PAU_03873 or pay:PAU_01915 or pay:PAU_01417 or dex:HWD60_13890 | -
rxn19979_c: 3-ketoacyl-CoA thiolase | 3-Oxopalmitoyl-CoA + CoA ⇌ Myristoyl-CoA + Acetyl-CoA | cytosol | 2.3.1.155, 2.3.1.16 | pay:PAU_01416 or pay:PAU_03874 | -
rxn19989_c: Acetyl-Coa C-Acyltransferase, Putative / 3-Ketoacyl-Coa Thiolase, Putative | Hexanoyl-CoA + Acetyl-CoA ⇌ 3-Oxooctanoyl-CoA + CoA | cytosol | 2.3.1.16 | pay:PAU_01416 or pay:PAU_03874 | -
rxn34735_c: 3-Hydroxyacyl-Coa Dehydrogenase (C8:0) | NADH + H+ + 3-Oxooctanoyl-CoA ⇌ (S)-Hydroxyoctanoyl-CoA + NAD | cytosol | 1.1.1.211, 1.1.1.35 | pay:PAU_03873 or pay:PAU_01417 or malu:KU6B_13460 | -
rxn34729_c: Enoyl-Coa Hydratase (C8:0) | (S)-Hydroxyoctanoyl-CoA ⇌ H2O + (2E)-Octenoyl-CoA | cytosol | 4.2.1.17, 4.2.1.74 | pay:PAU_03873 or pay:PAU_01915 or pay:PAU_01417 or dex:HWD60_13890 | -
rxn19986_c: 3-ketoacyl-CoA thiolase | 3-Oxotetradecanoyl-CoA + CoA ⇌ Lauroyl-CoA + Acetyl-CoA | cytosol | 2.3.1.16 | pay:PAU_01416 or pay:PAU_03874 | -
rxn19988_c: 3-ketoacyl-CoA thiolase | 3-Oxodecanoyl-CoA + CoA ⇌ Octanoyl-CoA + Acetyl-CoA | cytosol | 2.3.1.16 | pay:PAU_01416 or pay:PAU_03874 | -
rxn34737_c: 3-Hydroxyacyl-Coa Dehydrogenase (C12:0) | NADH + H+ + 3-Oxododecanoyl-CoA ⇌ (S)-3-Hydroxydodecanoyl-CoA + NAD | cytosol | 1.1.1.211, 1.1.1.35 | pay:PAU_03873 or pay:PAU_01417 or malu:KU6B_13460 | -
rxn34731_c: Enoyl-Coa Hydratase (C12:0) | (S)-3-Hydroxydodecanoyl-CoA ⇌ H2O + (2E)-Dodecenoyl-CoA | cytosol | 4.2.1.17, 4.2.1.74 | pay:PAU_03873 or pay:PAU_01915 or pay:PAU_01417 or dex:HWD60_13890 | -
rxn34738_c: 3-Hydroxyacyl-Coa Dehydrogenase (C14:0) | NADH + H+ + 3-Oxotetradecanoyl-CoA ⇌ (S)-3-Hydroxytetradecanoyl-CoA + NAD | cytosol | 1.1.1.211, 1.1.1.35 | pay:PAU_03873 or pay:PAU_01417 or malu:KU6B_13460 | -
rxn34732_c: Enoyl-Coa Hydratase (C14:0) | (S)-3-Hydroxytetradecanoyl-CoA ⇌ H2O + (2E)-Tetradecenoyl-CoA | cytosol | 4.2.1.17, 4.2.1.74 | pay:PAU_03873 or pay:PAU_01915 or pay:PAU_01417 or dex:HWD60_13890 | -
rxn34739_c: 3-Hydroxyacyl-Coa Dehydrogenase (C16:0) | NADH + H+ + 3-Oxopalmitoyl-CoA ⇌ (S)-3-Hydroxyhexadecanoyl-CoA + NAD | cytosol | 1.1.1.211, 1.1.1.35 | pay:PAU_03873 or pay:PAU_01417 or malu:KU6B_13460 | -
rxn34733_c: Enoyl-Coa Hydratase (C16:0) | (S)-3-Hydroxyhexadecanoyl-CoA ⇌ H2O + (2E)-Hexadecenoyl-CoA | cytosol | 4.2.1.17, 4.2.1.74 | pay:PAU_03873 or pay:PAU_01915 or pay:PAU_01417 or dex:HWD60_13890 | -
rxn20503_c: Palmitoyl-Coa Deacylase | H2O + Palmitoyl-CoA → CoA + H+ + Palmitate | cytosol | 3.1.2.2, 3.1.2.22 | caa:Caka_0676 | -
rxn06216_c: (3S)-3-Hydroxyacyl-CoA hydro-lyase | (S)-3-Hydroxyacyl-CoA ⇌ H2O + trans-2-Enoyl-CoA | cytosol | 4.2.1.-, 4.2.1.134, 4.2.1.17 | dex:HWD60_13890 | -
rxn34736_c: 3-Hydroxyacyl-Coa Dehydrogenase (C10:0) | NADH + H+ + 3-Oxodecanoyl-CoA ⇌ NAD + (S)-Hydroxydecanoyl-CoA | cytosol | 1.1.1.211, 1.1.1.35 | malu:KU6B_13460 | -
rxn34730_c: Enoyl-Coa Hydratase (C10:0) | (S)-Hydroxydecanoyl-CoA ⇌ H2O + (2E)-Decenoyl-CoA | cytosol | 4.2.1.17, 4.2.1.74 | pay:PAU_03873 or pay:PAU_01915 or pay:PAU_01417 or dex:HWD60_13890 | -